D-Glutamine and D-glutamate metabolism in Helicobacter cetorum (strain ATCC BAA-540 / MIT 99-5656)
Subsystem of Path2Models BMID000000142418, a genome-scale metabolic model of Helicobacter cetorum (strain ATCC BAA-540 / MIT 99-5656). It holds 6 reactions and 6 genes.
The model assigns no subsystems; reactions are grouped by the KEGG pathway of their KEGG reaction, so a group may be only a fragment of its pathway. Arrows are two-way because the pipeline did not curate directions.

- H(+) + ADP + phosphate + UDP-N-acetylmuramoyl-L-alanyl-D-glutamate(4-) <-> UDP-N-acetylmuramoyl-L-alaninate(3-) + ATP + D-glutamate in the intracellular. UDP-N-acetylmuramoyl-L-alanine:D-glutamate ligase(ADP-forming) (EC 6.3.2.9), encoded by HCD_01565.
- L-glutamate <-> D-glutamate in the intracellular. glutamate racemase (EC 5.1.1.3), encoded by HCD_05440.
- H(+) + UDP-N-acetylmuramoyl-L-alaninate(3-) + ADP + phosphate <-> ATP + L-alanine zwitterion + UDP-N-acetyl-alpha-D-muramate in the intracellular. UDP-N-acetylmuramate:L-alanine ligase (ADP-forming) (EC 6.3.2.8), encoded by HCD_05725.
- H2O + L-glutamine zwitterion <-> NH4(+) + L-glutamate in the intracellular. L-Glutamine amidohydrolase (EC 1.4.1.13, 1.4.7.1, 3.5.1.2, 3.5.1.38, 4.3.3.6, 6.3.5.4, 6.3.5.5), encoded by HCD_05475.
- H2O + NADP(+) + L-glutamate <-> H(+) + NH4(+) + 2-oxoglutarate + NADPH in the intracellular. L-Glutamate:NADP+ oxidoreductase (deaminating) (EC 1.4.1.13, 1.4.1.2, 1.4.1.3, 1.4.1.4), encoded by HCD_08245 or HCD_05245.
- H2O + NAD(+) + L-glutamate <-> H(+) + NADH(2-) + NH4(+) + 2-oxoglutarate in the intracellular. L-glutamate:NAD+ oxidoreductase (deaminating) (EC 1.4.1.2, 1.4.1.3, 1.4.1.4), encoded by HCD_08245 or HCD_05245.

Genes: HCD_08245, HCD_05245, HCD_05725, HCD_01565, HCD_05440, HCD_05475